Path2Models BMID000000142347: Biotin metabolism
Organism: Aequorivita sublithincola (strain DSM 14238 / LMG 21431 / ACAM 643 / 9-3)
10 reactions and 10 genes.
The model assigns no subsystems; reactions are grouped by the KEGG pathway of their KEGG reaction, so a group may be only a fragment of its pathway. Arrows are two-way because the pipeline did not curate directions.

1. Biotinyl-5'-AMP:apo-[carboxylase] ligase (AMP-forming), EC 6.3.4.10, 6.3.4.11, 6.3.4.15, 6.3.4.9
   H(+) + AMP + Holo-[carboxylase] <-> biotinyl-5'-AMP + Apo-[carboxylase]  (intracellular)
   Genes: Aeqsu_0439

2. biotin:CoA ligase (AMP-forming), EC 6.2.1.11, 6.3.4.10, 6.3.4.11, 6.3.4.15, 6.3.4.9
   H(+) + ATP + biotin <-> diphosphate(3-) + biotinyl-5'-AMP  (intracellular)
   Genes: Aeqsu_0439

3. 3-hydroxyglutaryl-[acp]-methyl-ester:NADP+ oxidoreductase, EC 1.1.1.100
   H(+) + NADPH + 3-Ketoglutaryl-[acp] methyl ester <-> NADP(+) + 3-Hydroxyglutaryl-[acp] methyl ester  (intracellular)
   Genes: Aeqsu_0474 or Aeqsu_0937 or Aeqsu_2655

4. 3-hydroxyglutaryl-[acp]-methyl-ester hydro-lyase, EC 4.2.1.59
   H2O + Enoylglutaryl-[acp] methyl ester <-> 3-Hydroxyglutaryl-[acp] methyl ester  (intracellular)
   Genes: Aeqsu_0915 or Aeqsu_2710

5. glutaryl-[acp]-methyl-ester:NADP+ oxidoreductase, EC 1.3.1.10
   H(+) + NADPH + Enoylglutaryl-[acp] methyl ester <-> NADP(+) + Glutaryl-[acp] methyl ester  (intracellular)
   Genes: Aeqsu_3227

6. glutaryl-[acp]-methyl-ester:malonyl-[acyl-carrier protein] C-acyltransferase (decarboxylating), EC 2.3.1.179, 2.3.1.41
   CO(2) + holo-[acyl-carrier protein] + 3-Ketopimeloyl-[acp] methyl ester <-> carboxyacetyl-[acyl-carrier protein] + Glutaryl-[acp] methyl ester  (intracellular)
   Genes: Aeqsu_0924 or Aeqsu_0936 or Aeqsu_1078

7. malonyl-[acyl-carrier protein]-methyl-ester:malonyl-[acyl-carrier protein] C-acyltransferase, EC 2.3.1.179, 2.3.1.41
   CO(2) + holo-[acyl-carrier protein] + 3-Ketoglutaryl-[acp] methyl ester <-> carboxyacetyl-[acyl-carrier protein] + Malonyl-[acp] methyl ester  (intracellular)
   Genes: Aeqsu_0924 or Aeqsu_0936 or Aeqsu_1078

8. 3-hydroxypimeloyl-[acp]-methyl-ester:NADP+ oxidoreductase, EC 1.1.1.100
   H(+) + NADPH + 3-Ketopimeloyl-[acp] methyl ester <-> NADP(+) + 3-Hydroxypimeloyl-[acp] methyl ester  (intracellular)
   Genes: Aeqsu_0474 or Aeqsu_0937 or Aeqsu_2655

9. 3-hydroxypimeloyl-[acp]-methyl-ester hydro-lyase, EC 4.2.1.59
   H2O + Enoylpimeloyl-[acp] methyl ester <-> 3-Hydroxypimeloyl-[acp] methyl ester  (intracellular)
   Genes: Aeqsu_0915 or Aeqsu_2710

10. pimelyl-[acyl-carrier protein]-methyl-ester:NADP+ oxidoreductase, EC 1.3.1.10
   H(+) + NADPH + Enoylpimeloyl-[acp] methyl ester <-> Pimelyl-[acyl-carrier protein] methyl ester + NADP(+)  (intracellular)
   Genes: Aeqsu_3227